# Cardiolipin Biosynthesis CL(10:0/14:0/14:1(11Z)/26:1(9Z)) (SMP0003239, PW004037)

Organism: Saccharomyces cerevisiae
Category: Metabolite Pathway / Metabolic

## Reactions
1. Hydrogen Ion + Glycerone phosphate + NADPH => NADP + Glycerol 3-phosphate
2. (2E)-Hexadecenoyl-CoA + Glycerol 3-phosphate => Coenzyme A + 1-palmitoylglycerol 3-phosphate; enzyme: Glycerol-3-phosphate O-acyltransferase (GPT2, SCT1)
3. Palmityl-CoA + 1-palmitoylglycerol 3-phosphate => Coenzyme A + PA(10:0/14:0); enzyme: oleoyl-CoA: lysophosphatidate acyltransferase (LOA1, ALE1, TGL4, SLC1, TGL5)
4. Transport: PA(10:0/14:0) [Mitochondrial Outer Membrane] => PA(10:0/14:0) [Inner Membrane]; transporter: Ups1/Mdm35p heterodimer (UPS1, MDM35)
5. Transport: PA(10:0/14:0) [Endoplasmic Reticulum] => PA(10:0/14:0) [Mitochondrial Outer Membrane]; transporter: ERMES COMPLEX (MMM1, MDM12, MDM10, MDM34)
6. PA(10:0/14:0) + Cytidine triphosphate + Hydrogen Ion => CDP-DG(10:0/14:0) + Pyrophosphate; enzyme: Phosphatidate cytidylyltransferase (CDS1, TAM41); EC 2.7.7.41
7. CDP-DG(10:0/14:0) + Glycerol 3-phosphate => Cytidine monophosphate + PGP(16:0/16:0) + Hydrogen Ion; enzyme: CDP-diacylglycerol--glycerol-3-phosphate 3-phosphatidyltransferase (PGS1); EC 2.7.8.5
8. Water + PGP(16:0/16:0) => PG(16:0/16:0) + Phosphate; enzyme: Phosphatidylglycerophosphatase GEP4, mitochondrial (GEP4); EC 3.1.3.27
9. PG(16:0/16:0) + CDP-DG(14:1(11Z)/26:1(9Z)) => Cytidine monophosphate + Hydrogen Ion + CL(10:0/14:0/14:1(11Z)/26:1(9Z)); enzyme: Cardiolipin synthase (CMP-forming) (CRD1); EC 2.7.8.41
10. CL(10:0/14:0/14:1(11Z)/26:1(9Z)) => CL(10:0/14:0/14:1(11Z)/26:1(9Z)) (the change is not specified)
11. CL(10:0/14:0/14:1(11Z)/26:1(9Z)) => 1-MLCL(0:0/16:0/16:0/16:0); enzyme: lipase Cldp1 (CENPK1137D_3078)
12. 1-MLCL(0:0/16:0/16:0/16:0) => 2-MLCL(16:0/16:0/16:0/0:0)
13. 2-MLCL(16:0/16:0/16:0/0:0) => 2-MLCL(16:0/16:0/16:0/0:0) (the change is not specified)
14. 2-MLCL(16:0/16:0/16:0/0:0) => CL(10:0/14:0/14:1(11Z)/26:1(9Z)); enzyme: transacylase Taz1p (CENPK1137D_1833)

## Proteins
Glycerol-3-phosphate O-acyltransferase 2 (GPT2, P36148); Glycerol-3-phosphate O-acyltransferase 1 (SCT1, P32784); acyl-CoA:lyso-phospholipid acyltransferase (ALE1, Q08548); Probable 1-acyl-sn-glycerol-3-phosphate acyltransferase (SLC1, P33333); Lipase 4 (TGL4, P36165); Lysophosphatidic acid:oleoyl-CoA acyltransferase 1 (LOA1, Q06508); Lipase 5 (TGL5, Q12043); CDP-diacylglycerol--glycerol-3-phosphate 3-phosphatidyltransferase (PGS1, P25578); Phosphatidate cytidylyltransferase, mitochondrial (TAM41, P53230); Phosphatidylglycerophosphatase GEP4, mitochondrial (GEP4, P38812); Protein UPS1, mitochondrial (UPS1, Q05776); Mitochondrial distribution and morphology protein 34 (MDM34, P53083); Phosphatidate cytidylyltransferase (CDS1, P38221); Mitochondrial distribution and morphology protein 35 (MDM35, O60200); Maintenance of mitochondrial morphology protein 1 (MMM1, P41800); Mitochondrial distribution and morphology protein 10 (MDM10, P18409); Mitochondrial distribution and morphology protein 12 (MDM12, Q92328); Cardiolipin synthase (CMP-forming) (CRD1, Q07560); lipase Cldp1 (CENPK1137D_3078, N1P9W4); transacylase Taz1p (CENPK1137D_1833, N1NWI7)

## Metabolites
(2E)-Hexadecenoyl-CoA; 1-MLCL(0:0/16:0/16:0/16:0); 1-palmitoylglycerol 3-phosphate; 2-MLCL(16:0/16:0/16:0/0:0); CDP-DG(10:0/14:0); CDP-DG(14:1(11Z)/26:1(9Z)); CL(10:0/14:0/14:1(11Z)/26:1(9Z)); Coenzyme A; Cytidine monophosphate; Cytidine triphosphate; Glycerol 3-phosphate; Glycerone phosphate; Hydrogen Ion; NADP; NADPH; PA(10:0/14:0); PG(16:0/16:0); PGP(16:0/16:0); Palmityl-CoA; Phosphate; Pyrophosphate; Water

## Summary
The biosynthesis of cardiolipin (CL) begins in the endoplasmic reticulum. Glycerone phosphate interacts with an NADPH resulting in the release of NADP and glycerol 3-phosphate. Glycerol 3-phosphate reacts with glycerol-3-phosphate O-acyltransferase resulting in the release of 1-acyl-sn-glycerol 3-phosphate (lysophosphatidic acid or LysoPA). The resulting compound reacts with an acyl-CoA via lysophosphatidate acyltransferase, resulting in the release of a phosphatidic acid (PA or 1,2-diacyl-sn-glycerol 3-phosphate). Phosphatidic acid is transported to the mitochondrial outer membrane. Once in, it gets transported into the mitochondrial inner membrane. The phosphatidic acid reacts with cytidine triphosphate through a phosphatidate cytidyltransferase resulting in the release of a CDP-diacylglycerol (CDP-DG). The resulting compound reacts with a glycerol 3-phosphate through a CDP-diacylglycerol-glycerol-3-phosphate 3-phosphatidyltransferase resulting in the release of cytidine monophosphate and phosphatidylglycerophosphate (PGP). PGP reacts with phosphatidylglycerophosphatase GEP4 resulting in the release of phosphatidylglycerol (PG). PG reacts with a CDP-DG through a cardiolipin synthase resulting in the release of CL and cytidine monophosphate. Cardiolipin remodelling begins with the removal of an acyl chain to form 1-monolysocardiolipin (1-MLCL) via the lipase Cld1p. This is followed by the enzyme Taz1p transferring an acyl chain from a phospholipid (e.g. phosphatidylcholine) to reform cardiolipin.

## References
PMID 8196651, PMID 7961476, PMID 15210723, PMID 7476212, PMID 8789261, PMID 9169874, PMID 11544256, PMID 8196765, PMID 24374639, PMID 7608137, PMID 1332308, PMID 8972579, PMID 8203164